One subsystem of Shewanella_oneidensis_MR-1_SEED_model (yw595/SEED), a genome-scale metabolic model of Shewanella oneidensis: 3 reactions and 3 genes.

1. L-Threonine acetaldehyde-lyase, EC 4.1.2.5
   L-Threonine <-> Glycine + Acetaldehyde  (cytosol)
   Genes: peg.3238

2. Succinyl-CoA:glycine C-succinyl-transferase(decarboxylating), EC 2.3.1.37
   Acetyl-CoA + Glycine <-> CoA + L-2-Amino-acetoacetate  (cytosol)
   Genes: peg.4535

3. L-Threonine:NAD+ oxidoreductase, EC 1.1.1.103
   NAD + L-Threonine <-> NADH + H+ + L-2-Amino-acetoacetate  (cytosol)
   Genes: peg.4534

Subsystem: Threonine degradation